Phenylalanine, tyrosine and tryptophan biosynthesis in an organism or community that the file does not name
Subsystem of SRR9222419.asm1 (Gibbons-Lab/2021_microbiome_course_data), a genome-scale metabolic model of an organism or community that the file does not name. It holds 4 reactions and 5 genes.
The model file names no subsystems; reactions are grouped by the subsystem or pathway that their identifiers have in BiGG, VMH, KEGG or MetaCyc, so a group may be only a fragment of its pathway.

reaction | equation | compartment | EC | gene rule | PMID
Anthranilate synthase 2 | Chorismate + Ammonium => Anthranilate + H2O + H+ + Pyruvate | cytosol | 4.1.3.27 | k141_397_2 or k141_397_3 or (k141_397_2 and k141_397_3) | -
L-Arogenate hydro-lyase | L-Arogenate => CO2 + H2O + L-Phenylalanine | cytosol | 4.2.1.51, 4.2.1.91 | k141_316_45 or k141_381_6 | -
C4HP | 3-(4-Hydroxyphenyl)pyruvate + H+ <=> 4-Hydroxyphenylacetaldehyde + CO2 | cytosol | - | - | -
Quinate dehydrogenase  NADP | Nicotinamide adenine dinucleotide phosphate + Quinate <=> 3-Dehydroquinate + H+ + Nicotinamide adenine dinucleotide phosphate - reduced | cytosol | - | k141_398_60 | -

Genes: k141_397_2, k141_397_3, k141_316_45, k141_381_6, k141_398_60